Amino acids and related molecules in an organism or community that the file does not name
Subsystem of GCF_022845735.1 (pascalaldo/bigg_models_data), a genome-scale metabolic model of an organism or community that the file does not name. It holds 7 reactions and 7 genes.
The model file names no subsystems; reactions are grouped by the subsystem or pathway that their identifiers have in BiGG, VMH, KEGG or MetaCyc, so a group may be only a fragment of its pathway.

reaction | equation | compartment | EC | gene rule | PMID
D alanyl aminopeptidase | D-Alanyl-D-alanine + H2O → 2 D-Alanine | extracellular space | 3.4.13.22 | CLOINNGCF_022845735_01910 | -
Imidazole glycerol 3 phosphate synthase | L-Glutamine + 5-[(5-phospho-1-deoxyribulos-1-ylamino)methylideneamino]-1-(5-phosphoribosyl)imidazole-4-carboxamide → 5-Amino-1-(5-Phospho-D-ribosyl)imidazole-4-carboxamide + D-erythro-1-(Imidazol-4-yl)glycerol 3-phosphate + L-Glutamate + H+ | cytosol | 2.4.2.-, 4.1.3.- | CLOINNGCF_022845735_06915 | -
Imidazoleglycerol phosphate dehydratase | D-erythro-1-(Imidazol-4-yl)glycerol 3-phosphate → H2O + 3-(Imidazol-4-yl)-2-oxopropyl phosphate | cytosol | 4.2.1.19 | CLOINNGCF_022845735_06900 | -
Histidinol phosphate transaminase | L-Glutamate + 3-(Imidazol-4-yl)-2-oxopropyl phosphate ⇌ 2-Oxoglutarate + L-Histidinol phosphate | cytosol | 2.6.1.9 | CLOINNGCF_022845735_06905 | -
Ornithine carbamoyltransferase | Carbamoyl phosphate + L Ornithine ⇌ L-Citrulline + H+ + Phosphate | cytosol | 2.1.3.3 | CLOINNGCF_022845735_13730 | -
L methionine S oxide reductase  trdrd | L Methionine S oxide + Reduced thioredoxin → H2O + L-Methionine + Oxidized thioredoxin | cytosol | 1.8.4.13, 1.8.4.14 | CLOINNGCF_022845735_02625 or CLOINNGCF_022845735_24090 | -
L methionine S oxide reductase  H2O2 | Hydrogen peroxide + L-Methionine → H2O + L Methionine S oxide | cytosol | - | CLOINNGCF_022845735_02625 | -

Genes: CLOINNGCF_022845735_01910, CLOINNGCF_022845735_06905, CLOINNGCF_022845735_06915, CLOINNGCF_022845735_06900, CLOINNGCF_022845735_02625, CLOINNGCF_022845735_24090, CLOINNGCF_022845735_13730